# Metabolic pathways - Trichodesmium erythraeum (part 6 of 7)
KEGG pathway ter01100
Organism: Trichodesmium erythraeum (Prokaryotes > Bacteria > Cyanobacteriota > Trichodesmium)
Genes are placed on KEGG's reference pathway by orthology. The organism may not use every step.

Further reactions:
- GTP <=> 3',5'-Cyclic GMP. GTP <=> 3',5'-Cyclic GMP + Diphosphate (R00434, EC 4.6.1.1). Catalysed by adenylate cyclase: Tery_0400, Tery_0647, Tery_1986, Tery_2731, Tery_3412, Tery_3999, Tery_4585.
- Xanthosine 5'-phosphate <=> Xanthosine. Xanthosine 5'-phosphate + H2O <=> Xanthosine + Orthophosphate (R02719, EC 3.1.3.5). Catalysed by 5'/3'-nucleotidase: Tery_1774, Tery_2384, Tery_3481.
- GTP <=> dGTP. dGTP + Thioredoxin disulfide + H2O <=> GTP + Thioredoxin (R02020, EC 1.17.4.2). Catalysed by ribonucleotide reductase, class II: Tery_0425.
- dGTP <=> dGMP. dGTP + H2O <=> dGMP + Diphosphate (R01855, EC 3.6.1.-). Catalysed by XTP/dITP diphosphohydrolase: Tery_1005.
- Deoxyguanosine <=> dGMP. dGMP + H2O <=> Deoxyguanosine + Orthophosphate (R01968, EC 3.1.3.5). Catalysed by 5'/3'-nucleotidase: Tery_1774, Tery_2384, Tery_3481.
- Folinic acid <=> 5,10-Methenyltetrahydrofolate. ATP + Folinic acid + H+ <=> ADP + Orthophosphate + 5,10-Methenyltetrahydrofolate (R02301, EC 6.3.3.2). Catalysed by 5-formyltetrahydrofolate cyclo-ligase: Tery_1879.
- Tetrahydrofolate <=> 10-Formyltetrahydrofolate. L-Methionyl-tRNA + 10-Formyltetrahydrofolate <=> Tetrahydrofolate + N-Formylmethionyl-tRNA (R03940, EC 2.1.2.9). Catalysed by methionyl-tRNA formyltransferase: Tery_1769.
- Tetrahydrofolate <=> 5,10-Methenyltetrahydrofolate. 5'-Phosphoribosylglycinamide + 5,10-Methenyltetrahydrofolate + H2O <=> 5'-Phosphoribosyl-N-formylglycinamide + Tetrahydrofolate (R04326, EC 2.1.2.2). Catalysed by phosphoribosylglycinamide formyltransferase 1: Tery_4633.
- Thiosulfate <=> Sulfite. Thiosulfate + Cyanide ion <=> Sulfite + Thiocyanate (R01931, EC 2.8.1.1). Catalysed by thiosulfate/3-mercaptopyruvate sulfurtransferase: Tery_0556, Tery_4532.
- Sulfate <=> Adenylyl sulfate. ADP + Sulfate <=> Orthophosphate + Adenylyl sulfate (R00530, EC 2.7.7.5). Catalysed by sulfate adenylyltransferase (ADP) / ATP adenylyltransferase: Tery_0108.
- Adenylyl sulfate <=> P1,P4-Bis(5'-adenosyl)tetraphosphate. Adenylyl sulfate + ATP <=> Sulfate + P1,P4-Bis(5'-adenosyl)tetraphosphate (R01618, EC 2.7.7.53). Catalysed by sulfate adenylyltransferase (ADP) / ATP adenylyltransferase: Tery_0108.
- Adenosine <=> Adenine. Adenosine + Orthophosphate <=> Adenine + alpha-D-Ribose 1-phosphate (R01561, EC 2.4.2.1). Catalysed by purine-nucleoside/S-methyl-5'-thioadenosine phosphorylase / adenosine deaminase: Tery_3353.
- AMP <=> Adenine. AMP + Diphosphate <=> Adenine + 5-Phospho-alpha-D-ribose 1-diphosphate (R00190, EC 2.4.2.7). Catalysed by adenine phosphoribosyltransferase: Tery_0435.
- P1,P4-Bis(5'-adenosyl)tetraphosphate <=> ADP. ADP + ATP <=> Orthophosphate + P1,P4-Bis(5'-adenosyl)tetraphosphate (R00126, EC 2.7.7.53). Catalysed by sulfate adenylyltransferase (ADP) / ATP adenylyltransferase: Tery_0108.
- ATP <=> 3',5'-Cyclic AMP. ATP <=> 3',5'-Cyclic AMP + Diphosphate (R00089, EC 4.6.1.1). Catalysed by adenylate cyclase: Tery_0400, Tery_0647, Tery_1986, Tery_2731, Tery_3412, Tery_3999, Tery_4585.
- ATP <=> dATP. dATP + Thioredoxin disulfide + H2O <=> ATP + Thioredoxin (R02014, EC 1.17.4.2). Catalysed by ribonucleotide reductase, class II: Tery_0425.
- dATP <=> dADP. dATP + Pyruvate <=> dADP + Phosphoenolpyruvate (R01138, EC 2.7.1.40). Catalysed by pyruvate kinase: Tery_2926.
- dADP <=> dAMP. ATP + dAMP <=> ADP + dADP (R01547, EC 2.7.4.3). Catalysed by adenylate kinase: Tery_2993.
- dAMP <=> Deoxyadenosine. dAMP + H2O <=> Deoxyadenosine + Orthophosphate (R02088, EC 3.1.3.5). Catalysed by 5'/3'-nucleotidase: Tery_1774, Tery_2384, Tery_3481.
- Deoxyadenosine <=> Deoxyinosine. Deoxyadenosine + H2O <=> Deoxyinosine + Ammonia (R02556, EC 3.5.4.4). Catalysed by adenosine deaminase: Tery_3281.
- Methanethiol <=> Dimethyl sulfide. S-Adenosyl-L-methionine + Methanethiol <=> S-Adenosyl-L-homocysteine + Dimethyl sulfide (R11546, EC 2.1.1.334). Catalysed by methanethiol S-methyltransferase: Tery_4814.
- Cob(I)yrinate a,c diamide <=> Adenosyl cobyrinate a,c diamide. Cob(I)yrinate a,c diamide + ATP <=> Adenosyl cobyrinate a,c diamide + Triphosphate (R05220, EC 2.5.1.17). Catalysed by cob(I)alamin adenosyltransferase: Tery_2088; cob(I)alamin adenosyltransferase: Tery_0786, Tery_4685.
- Phytyl diphosphate <=> Geranylgeranyl diphosphate. Geranylgeranyl diphosphate + 3 H+ + 3 NADPH <=> Phytyl diphosphate + 3 NADP+ (R02063, EC 1.3.1.83). Catalysed by geranylgeranyl diphosphate/geranylgeranyl-bacteriochlorophyllide a reductase: Tery_1823.
- 1-(5'-Phosphoribosyl)-5-amino-4-imidazolecarboxamide <=> 5-Amino-4-imidazolecarboxyamide. 1-(5'-Phosphoribosyl)-5-amino-4-imidazolecarboxamide + Diphosphate <=> 5-Amino-4-imidazolecarboxyamide + 5-Phospho-alpha-D-ribose 1-diphosphate (R04378, EC 2.4.2.7). Catalysed by adenine phosphoribosyltransferase: Tery_0435.
- Dimethylallyl diphosphate <=> tRNA containing 6-isopentenyladenosine. Dimethylallyl diphosphate + tRNA adenine <=> Diphosphate + tRNA containing 6-isopentenyladenosine (R01122, EC 2.5.1.75). Catalysed by tRNA dimethylallyltransferase: Tery_3962.
- 3-Methyl-2-oxobutanoic acid <=> L-Valine. L-Valine + Pyruvate <=> 3-Methyl-2-oxobutanoic acid + L-Alanine (R01215, EC 2.6.1.66). Catalysed by valine--pyruvate aminotransferase: Tery_3688.
- D-Fructose <=> D-Fructose 6-phosphate. ATP + D-Fructose <=> ADP + D-Fructose 6-phosphate (R00760, EC 2.7.1.4). Catalysed by fructokinase: Tery_2734.
- D-Fructose 1-phosphate <=> Glycerone phosphate. D-Fructose 1-phosphate <=> Glycerone phosphate + D-Glyceraldehyde (R02568, EC 4.1.2.13). Catalysed by fructose-bisphosphate aldolase, class I: Tery_1687; fructose-bisphosphate aldolase, class II: Tery_4099.
- beta-D-Glucose <=> beta-D-Glucose 6-phosphate. ATP + beta-D-Glucose <=> ADP + beta-D-Glucose 6-phosphate (R01600, EC 2.7.1.2). Catalysed by glucokinase: Tery_0774; glucokinase: Tery_2875.
- CTP <=> CMP. CTP + H2O <=> CMP + Diphosphate (R00515, EC 3.6.1.-). Catalysed by nucleoside triphosphate pyrophosphatase: Tery_0163.
- CMP <=> Cytidine. CMP + H2O <=> Cytidine + Orthophosphate (R00511, EC 3.1.3.5). Catalysed by 5'/3'-nucleotidase: Tery_1774, Tery_2384, Tery_3481.
- Uracil <=> Cytosine. Cytosine + H2O <=> Uracil + Ammonia (R00974, EC 3.5.4.1). Catalysed by cytosine/creatinine deaminase: Tery_4570.
- CDP <=> CMP. ATP + CMP <=> ADP + CDP (R00512, EC 2.7.4.25). Catalysed by pantoate ligase / CMP/dCMP kinase: Tery_2799.
- CTP <=> dCTP. dCTP + Thioredoxin disulfide + H2O <=> CTP + Thioredoxin (R02022, EC 1.17.4.2). Catalysed by ribonucleotide reductase, class II: Tery_0425.
- dUTP <=> UTP. dUTP + Thioredoxin disulfide + H2O <=> UTP + Thioredoxin (R02023, EC 1.17.4.2). Catalysed by ribonucleotide reductase, class II: Tery_0425.
- dUDP <=> dUMP. ATP + dUMP <=> ADP + dUDP (R02098, EC 2.7.4.9). Catalysed by dTMP kinase: Tery_1564.
- dUMP <=> dCMP. dCMP + H2O <=> dUMP + Ammonia (R01663, EC 3.5.4.12). Catalysed by dCMP deaminase: Tery_2084.
- Cadaverine <=> 5-Aminopentanal. Cadaverine + H2O + Oxygen <=> 5-Aminopentanal + Ammonia + Hydrogen peroxide (R06740, EC 1.4.3.21). Catalysed by primary-amine oxidase: Tery_1383.
- L-Serine <=> 5,10-Methylenetetrahydromethanopterin. L-Serine + 5,6,7,8-Tetrahydromethanopterin <=> 5,10-Methylenetetrahydromethanopterin + Glycine + H2O (R09099, EC 2.1.2.1). Catalysed by glycine hydroxymethyltransferase: Tery_2660.
- Chitobiose <=> N-Acetyl-D-glucosamine. Chitobiose + H2O <=> 2 N-Acetyl-D-glucosamine (R00022, EC 3.2.1.52). Catalysed by beta-N-acetylhexosaminidase: Tery_3725.
- Uroporphyrinogen I <=> Coproporphyrinogen I. Uroporphyrinogen I <=> Coproporphyrinogen I + 4 CO2 (R04972, EC 4.1.1.37). Catalysed by uroporphyrinogen decarboxylase: Tery_1714.
- Protoporphyrin <=> Magnesium protoporphyrin. ATP + Protoporphyrin + Magnesium cation + H2O <=> ADP + Orthophosphate + Magnesium protoporphyrin + 2 H+ (R03877, EC 6.6.1.1). Catalysed by magnesium chelatase subunit H: Tery_0866, Tery_3224; magnesium chelatase subunit D: Tery_2160, Tery_4967; magnesium chelatase subunit I: Tery_3622.
- Magnesium protoporphyrin <=> Magnesium protoporphyrin monomethyl ester. S-Adenosyl-L-methionine + Magnesium protoporphyrin <=> S-Adenosyl-L-homocysteine + Magnesium protoporphyrin monomethyl ester (R04237, EC 2.1.1.11). Catalysed by magnesium-protoporphyrin O-methyltransferase: Tery_4469.
- Links NADPH + Magnesium protoporphyrin monomethyl ester and NADP+ + Divinylprotochlorophyllide. Magnesium protoporphyrin monomethyl ester + 3 NADPH + 3 H+ + 3 Oxygen <=> Divinylprotochlorophyllide + 3 NADP+ + 5 H2O (R10068, EC 1.14.13.81). Catalysed by magnesium-protoporphyrin IX monomethyl ester (oxidative) cyclase: Tery_0728.
- Protochlorophyllide <=> Chlorophyllide. Chlorophyllide + NADP+ <=> Protochlorophyllide + NADPH + H+ (R03845, EC 1.3.1.33). Catalysed by protochlorophyllide reductase: Tery_0109.
- Chlorophyllide <=> Chlorophyll a. Chlorophyllide + Phytyl diphosphate <=> Chlorophyll a + Diphosphate (R06284, EC 2.5.1.62). Catalysed by chlorophyll/bacteriochlorophyll a synthase: Tery_0876.
- Protochlorophyllide <=> Chlorophyllide. Chlorophyllide + Oxidized ferredoxin + 2 ADP + 2 Orthophosphate <=> Protochlorophyllide + Reduced ferredoxin + 2 ATP + 2 H2O (R06282, EC 1.3.7.7). Catalysed by light-independent protochlorophyllide reductase subunit L: Tery_1532; light-independent protochlorophyllide reductase subunit N: Tery_1530; light-independent protochlorophyllide reductase subunit B: Tery_3812.
- Divinylprotochlorophyllide <=> Protochlorophyllide. Protochlorophyllide + 2 Oxidized ferredoxin <=> Divinylprotochlorophyllide + 2 Reduced ferredoxin + 2 H+ (R11519, EC 1.3.7.13). Catalysed by 3,8-divinyl protochlorophyllide a 8-vinyl-reductase (ferredoxin): Tery_0742.
- Heme <=> Heme O. Heme + H2O + trans,trans-Farnesyl diphosphate <=> Heme O + Diphosphate (R07411, EC 2.5.1.141). Catalysed by heme o synthase: Tery_1781.
- Heme O <=> Heme A. Heme O + H2O + 2 Acceptor <=> Heme A + 2 Reduced acceptor (R07412, EC 1.17.99.9). Catalysed by heme a synthase: Tery_1780.
- Heme <=> Biliverdin. Heme + 6 Reduced ferredoxin + 3 Oxygen + 6 H+ <=> Biliverdin + Fe2+ + CO + 6 Oxidized ferredoxin + 3 H2O (R11579, EC 1.14.15.20). Catalysed by heme oxygenase (biliverdin-producing, ferredoxin): Tery_0335.
- Hydroxyproline <=> L-1-Pyrroline-3-hydroxy-5-carboxylate. Hydroxyproline + NAD+ <=> L-1-Pyrroline-3-hydroxy-5-carboxylate + NADH + H+ (R03291, EC 1.5.1.2). Catalysed by pyrroline-5-carboxylate reductase: Tery_4908.
- Hydroxyproline <=> L-1-Pyrroline-3-hydroxy-5-carboxylate. Hydroxyproline + NADP+ <=> L-1-Pyrroline-3-hydroxy-5-carboxylate + NADPH + H+ (R03293, EC 1.5.1.2). Catalysed by pyrroline-5-carboxylate reductase: Tery_4908.
- alpha-D-Ribose 1-phosphate <=> D-Ribose 5-phosphate (R01057, EC 5.4.2.2). Catalysed by phosphoglucomutase: Tery_1084.
- UMP <=> UTP. UTP + H2O <=> UMP + Diphosphate (R00662, EC 3.6.1.-). Catalysed by nucleoside triphosphate pyrophosphatase: Tery_0163.
- UMP <=> Uridine. UMP + H2O <=> Uridine + Orthophosphate (R00963, EC 3.1.3.5). Catalysed by 5'/3'-nucleotidase: Tery_1774, Tery_2384, Tery_3481.
- UMP <=> Uracil. UMP + Diphosphate <=> Uracil + 5-Phospho-alpha-D-ribose 1-diphosphate (R00966, EC 2.4.2.9). Catalysed by uracil phosphoribosyltransferase: Tery_2191; pyrimidine operon attenuation protein / uracil phosphoribosyltransferase: Tery_1858.
- Thiamin diphosphate <=> Thiamin monophosphate. Thiamin diphosphate + H2O <=> Thiamin monophosphate + Orthophosphate (R00615, EC 3.6.1.-). Catalysed by ribosome biogenesis GTPase / thiamine phosphate phosphatase: Tery_1753.
- Thiamin diphosphate <=> Thiamin triphosphate. Thiamin diphosphate + ADP <=> Thiamin triphosphate + AMP (R11319, EC 2.7.4.3). Catalysed by adenylate kinase: Tery_2993.
- Inositol 1-phosphate <=> myo-Inositol. Inositol 1-phosphate + H2O <=> myo-Inositol + Orthophosphate (R01185, EC 3.1.3.25). Catalysed by myo-inositol-1(or 4)-monophosphatase: Tery_0756, Tery_4756.
- Triacylated phosphatidyl-myo-inositol monomannoside <=> Triacylated phosphatidyl-myo-inositol dimannoside. GDP-D-mannose + Triacylated phosphatidyl-myo-inositol monomannoside <=> GDP + Triacylated phosphatidyl-myo-inositol dimannoside (R12041, EC 2.4.1.346). Catalysed by phosphatidyl-myo-inositol dimannoside synthase: Tery_1135.
- Phosphatidyl-myo-inositol monomannoside <=> Phosphatidyl-myo-inositol dimannoside. GDP-D-mannose + Phosphatidyl-myo-inositol monomannoside <=> GDP + Phosphatidyl-myo-inositol dimannoside (R12040, EC 2.4.1.346). Catalysed by phosphatidyl-myo-inositol dimannoside synthase: Tery_1135.
- L-Aspartate 4-semialdehyde <=> L-Homocysteine. Hydrogen sulfide + L-Aspartate 4-semialdehyde + 2 Reduced ferredoxin + 2 H+ <=> L-Homocysteine + H2O + 2 Oxidized ferredoxin (R12505, EC 2.8.1.16). Catalysed by L-aspartate semialdehyde sulfurtransferase: Tery_2393; L-aspartate semialdehyde sulfurtransferase ferredoxin: Tery_1505.
- meso-2,6-Diaminoheptanedioate <=> UDP-N-acetylmuramoyl-L-alanyl-gamma-D-glutamyl-meso-2,6-diaminopimelate. ATP + UDP-N-acetylmuramoyl-L-alanyl-D-glutamate + meso-2,6-Diaminoheptanedioate <=> ADP + Orthophosphate + UDP-N-acetylmuramoyl-L-alanyl-gamma-D-glutamyl-meso-2,6-diaminopimelate (R02788, EC 6.3.2.13). Catalysed by UDP-N-acetylmuramoyl-L-alanyl-D-glutamate--2,6-diaminopimelate ligase: Tery_4151.
- UDP-N-acetylmuramoyl-L-alanyl-gamma-D-glutamyl-meso-2,6-diaminopimelate <=> UDP-N-acetylmuramoyl-L-alanyl-D-glutamyl-6-carboxy-L-lysyl-D-alanyl-D-alanine. ATP + UDP-N-acetylmuramoyl-L-alanyl-gamma-D-glutamyl-meso-2,6-diaminopimelate + D-Alanyl-D-alanine <=> ADP + Orthophosphate + UDP-N-acetylmuramoyl-L-alanyl-D-glutamyl-6-carboxy-L-lysyl-D-alanyl-D-alanine (R04617, EC 6.3.2.10). Catalysed by UDP-N-acetylmuramoyl-tripeptide--D-alanyl-D-alanine ligase: Tery_0495.
- UDP-N-acetylmuramoyl-L-alanyl-D-glutamyl-6-carboxy-L-lysyl-D-alanyl-D-alanine <=> Undecaprenyl-diphospho-N-acetylmuramoyl-L-alanyl-D-glutamyl-meso-2,6-diaminopimeloyl-D-alanyl-D-alanine. UDP-N-acetylmuramoyl-L-alanyl-D-glutamyl-6-carboxy-L-lysyl-D-alanyl-D-alanine + di-trans,poly-cis-Undecaprenyl phosphate <=> UMP + Undecaprenyl-diphospho-N-acetylmuramoyl-L-alanyl-D-glutamyl-meso-2,6-diaminopimeloyl-D-alanyl-D-alanine (R05630, EC 2.7.8.13). Catalysed by phospho-N-acetylmuramoyl-pentapeptide-transferase: Tery_4589.
- Undecaprenyl-diphospho-N-acetylmuramoyl-L-alanyl-D-glutamyl-meso-2,6-diaminopimeloyl-D-alanyl-D-alanine <=> Undecaprenyl-diphospho-N-acetylmuramoyl-(N-acetylglucosamine)-L-alanyl-D-glutamyl-meso-2,6-diaminopimeloyl-D-alanyl-D-alanine. Undecaprenyl-diphospho-N-acetylmuramoyl-L-alanyl-D-glutamyl-meso-2,6-diaminopimeloyl-D-alanyl-D-alanine + UDP-N-acetyl-alpha-D-glucosamine <=> Undecaprenyl-diphospho-N-acetylmuramoyl-(N-acetylglucosamine)-L-alanyl-D-glutamyl-meso-2,6-diaminopimeloyl-D-alanyl-D-alanine + UDP (R05032, EC 2.4.1.227). Catalysed by UDP-N-acetylglucosamine--N-acetylmuramyl-(pentapeptide) pyrophosphoryl-undecaprenol N-acetylglucosamine transferase: Tery_0207.
- Sucrose <=> D-Glucose + D-Fructose. Sucrose + H2O <=> D-Fructose + D-Glucose (R00801, EC 3.2.1.20). Catalysed by alpha-glucosidase: Tery_4624.
- D-Glucuronolactone <=> D-Glucarate. D-Glucuronolactone + NAD+ + 2 H2O <=> D-Glucarate + NADH + H+ (R02957, EC 1.2.1.3). Catalysed by aldehyde dehydrogenase (NAD+): Tery_2599, Tery_2652.
- Indole-3-acetaldehyde <=> Indole-3-acetate. Indole-3-acetaldehyde + NAD+ + H2O <=> Indole-3-acetate + NADH + H+ (R02678, EC 1.2.1.3). Catalysed by aldehyde dehydrogenase (NAD+): Tery_2599, Tery_2652.
- (Indol-3-yl)acetamide <=> Indole-3-acetate. (Indol-3-yl)acetamide + H2O <=> Indole-3-acetate + Ammonia (R03096, EC 3.5.1.4). Catalysed by amidase: Tery_1350.
- Nicotinate D-ribonucleotide <=> Nicotinate. Nicotinate D-ribonucleotide + Diphosphate + ADP + Orthophosphate <=> Nicotinate + 5-Phospho-alpha-D-ribose 1-diphosphate + ATP + H2O + H+ (R01724, EC 6.3.4.21). Catalysed by nicotinate phosphoribosyltransferase: Tery_0318.
- Nicotinate D-ribonucleotide <=> Nicotinate D-ribonucleoside. Nicotinate D-ribonucleotide + H2O <=> Nicotinate D-ribonucleoside + Orthophosphate (R03346, EC 3.1.3.5). Catalysed by 5'/3'-nucleotidase: Tery_1774, Tery_2384, Tery_3481.
- NAD+ <=> NADP+. ATP + NAD+ <=> ADP + NADP+ (R00104, EC 2.7.1.23). Catalysed by NAD+ kinase: Tery_1770, Tery_3163.
- NAD+ <=> NADP+. NADPH + NAD+ + H+ <=> NADP+ + NADH + H+ (R13176, EC 7.1.1.1). Catalysed by proton-translocating NAD(P)+ transhydrogenase subunit alpha: Tery_4704, Tery_4705; proton-translocating NAD(P)+ transhydrogenase subunit beta: Tery_4703.
- dGDP <=> dGTP. dGTP + Pyruvate <=> dGDP + Phosphoenolpyruvate (R01858, EC 2.7.1.40). Catalysed by pyruvate kinase: Tery_2926.
- dGDP <=> dGMP. ATP + dGMP <=> ADP + dGDP (R02090, EC 2.7.4.8). Catalysed by guanylate kinase: Tery_2834.
- dCDP <=> dCMP. ATP + dCMP <=> ADP + dCDP (R01665, EC 2.7.4.25). Catalysed by pantoate ligase / CMP/dCMP kinase: Tery_2799.
- L-Alanine <=> Pyruvate. L-Alanine + NAD+ + H2O <=> Pyruvate + Ammonia + NADH + H+ (R00396, EC 1.4.1.1). Catalysed by alanine dehydrogenase: Tery_3174.
- L-Alanine <=> D-Alanine (R00401, EC 5.1.1.1). Catalysed by alanine racemase: Tery_1583.
- 4-Guanidinobutanamide <=> 4-Guanidinobutanoate. 4-Guanidinobutanamide + H2O <=> 4-Guanidinobutanoate + Ammonia (R03180, EC 3.5.1.4). Catalysed by amidase: Tery_1350.
- 4-Guanidinobutanoate <=> 4-Aminobutanoate. L-Arginine + 4-Aminobutanoate <=> L-Ornithine + 4-Guanidinobutanoate (R01989, EC 2.1.4.1). Catalysed by glycine amidinotransferase: Tery_3130.
- Indole <=> L-Tryptophan. L-Serine + Indole <=> L-Tryptophan + H2O (R00674, EC 4.2.1.20). Catalysed by tryptophan synthase alpha chain: Tery_4493; tryptophan synthase beta chain: Tery_0581.
- Pyridoxal phosphate <=> Pyridoxamine phosphate. Pyridoxamine phosphate + H2O + Oxygen <=> Pyridoxal phosphate + Ammonia + Hydrogen peroxide (R00277, EC 1.4.3.5). Catalysed by pyridoxamine 5'-phosphate oxidase: Tery_3018.
- D-Gluconic acid <=> 6-Phospho-D-gluconate. ATP + D-Gluconic acid <=> ADP + 6-Phospho-D-gluconate (R01737, EC 2.7.1.12). Catalysed by gluconokinase: Tery_2732.
- O-Phospho-L-serine <=> L-Cysteine. O-Phospho-L-serine + Hydrogen sulfide <=> L-Cysteine + Orthophosphate (R07274, EC 2.5.1.47). Catalysed by cysteine synthase: Tery_1235, Tery_4742.
- Thiamine <=> 5-(2-Hydroxyethyl)-4-methylthiazole + 4-Amino-5-hydroxymethyl-2-methylpyrimidine. Thiamine + H2O <=> 4-Amino-5-hydroxymethyl-2-methylpyrimidine + 5-(2-Hydroxyethyl)-4-methylthiazole + H+ (R02133, EC 3.5.99.2). Catalysed by thiaminase (transcriptional activator TenA): Tery_0805.
- N-Formyl-4-amino-5-aminomethyl-2-methylpyrimidine <=> 4-Amino-5-aminomethyl-2-methylpyrimidine. N-Formyl-4-amino-5-aminomethyl-2-methylpyrimidine + H2O <=> 4-Amino-5-aminomethyl-2-methylpyrimidine + Formate (R11313, EC 3.5.1.-). Catalysed by formylaminopyrimidine deformylase / aminopyrimidine aminohydrolase: Tery_0300.
- 4-Amino-5-aminomethyl-2-methylpyrimidine <=> 4-Amino-5-hydroxymethyl-2-methylpyrimidine. 4-Amino-5-aminomethyl-2-methylpyrimidine + H2O <=> 4-Amino-5-hydroxymethyl-2-methylpyrimidine + Ammonia (R09993, EC 3.5.99.2, 3.5.99.-). Catalysed by thiaminase (transcriptional activator TenA): Tery_0805; formylaminopyrimidine deformylase / aminopyrimidine aminohydrolase: Tery_0300.
- Tryptamine <=> Indole-3-acetaldehyde. Tryptamine + H2O + Oxygen <=> Indole-3-acetaldehyde + Ammonia + Hydrogen peroxide (R02173, EC 1.4.3.4). Catalysed by monoamine oxidase: Tery_1366.
- dTTP <=> dTMP. dTTP + H2O <=> dTMP + Diphosphate (R11323, EC 3.6.1.-). Catalysed by nucleoside triphosphate pyrophosphatase: Tery_0163.
- Thymidine <=> dTMP. dTMP + H2O <=> Thymidine + Orthophosphate (R01569, EC 3.1.3.5). Catalysed by 5'/3'-nucleotidase: Tery_1774, Tery_2384, Tery_3481.
- 7,8-Diaminononanoate <=> 8-Amino-7-(carboxyamino)nonanoate. 7,8-Diaminononanoate + CO2 <=> 8-Amino-7-(carboxyamino)nonanoate (R12933, EC 6.3.3.3). Catalysed by dethiobiotin synthetase: Tery_1842.
- Biotin <=> Biotinyl-5'-AMP. ATP + Biotin <=> Diphosphate + Biotinyl-5'-AMP (R01074, EC 6.3.4.15). Catalysed by BirA family transcriptional regulator, biotin operon repressor / biotin---[acetyl-CoA-carboxylase] ligase: Tery_3352.
- Biotinyl-5'-AMP <=> Holo-[carboxylase]. Biotinyl-5'-AMP + Apo-[carboxylase] <=> AMP + Holo-[carboxylase] (R05145, EC 6.3.4.15). Catalysed by BirA family transcriptional regulator, biotin operon repressor / biotin---[acetyl-CoA-carboxylase] ligase: Tery_3352.
- Urea <=> HCO3-. Urea + 2 H2O <=> HCO3- + 2 Ammonia (R13420, EC 3.5.1.5). Catalysed by urease subunit alpha: Tery_0752; urease subunit beta: Tery_0747; urease subunit gamma: Tery_0746.
- Starch <=> Dextrin. Starch <=> Dextrin + Maltose (R02112, EC 3.2.1.133). Catalysed by cyclomaltodextrinase / maltogenic alpha-amylase / neopullulanase: Tery_4392.
- Cyclomaltodextrin <=> Maltodextrin. Cyclomaltodextrin + H2O <=> Maltodextrin (R03122, EC 3.2.1.54). Catalysed by cyclomaltodextrinase / maltogenic alpha-amylase / neopullulanase: Tery_4392.
- Maltodextrin <=> Maltose. Maltodextrin + H2O <=> Maltose (R11262, EC 3.2.1.133). Catalysed by cyclomaltodextrinase / maltogenic alpha-amylase / neopullulanase: Tery_4392.
- Maltose <=> D-Glucose. Maltose + H2O <=> 2 D-Glucose (R00028, EC 3.2.1.20). Catalysed by alpha-glucosidase: Tery_4624.
- Maltose <=> D-Glucose. Amylose + n D-Glucose <=> n Maltose (R05196, EC 2.4.1.25). Catalysed by 4-alpha-glucanotransferase: Tery_1296.
- 4a-Hydroxytetrahydrobiopterin <=> Dihydrobiopterin. 4a-Hydroxytetrahydrobiopterin <=> Dihydrobiopterin + H2O (R04734, EC 4.2.1.96). Catalysed by 4a-hydroxytetrahydrobiopterin dehydratase: Tery_1232.
- L-Ornithine <=> L-Proline. L-Ornithine <=> L-Proline + Ammonia (R00671, EC 4.3.1.12). Catalysed by arginine dihydrolase / ornithine cyclodeaminase: Tery_4659.
- Tyramine <=> 4-Hydroxyphenylacetaldehyde. Tyramine + H2O + Oxygen <=> 4-Hydroxyphenylacetaldehyde + Ammonia + Hydrogen peroxide (R02382, EC 1.4.3.21, 1.4.3.4). Catalysed by monoamine oxidase: Tery_1366; primary-amine oxidase: Tery_1383.
- 1,3-Diaminopropane <=> 3-Aminopropanal. 1,3-Diaminopropane + Oxygen + H2O <=> 3-Aminopropanal + Ammonia + Hydrogen peroxide (R03139, EC 1.4.3.21). Catalysed by primary-amine oxidase: Tery_1383.
- N-Acylsphingosine <=> Glucosylceramide. Glucosylceramide + H2O <=> D-Glucose + N-Acylsphingosine (R01498, EC 3.2.1.45). Catalysed by non-lysosomal glucosylceramidase: Tery_3568.
- Reduced FMN <=> Dimethylbenzimidazole. Reduced FMN + Oxygen <=> Dimethylbenzimidazole + D-Erythrose 4-phosphate + H2O (R09083, EC 1.13.11.79). Catalysed by 5,6-dimethylbenzimidazole synthase: Tery_4461.
- S-(Hydroxymethyl)glutathione <=> S-Formylglutathione. S-(Hydroxymethyl)glutathione + NAD+ <=> S-Formylglutathione + NADH + H+ (R06983, EC 1.1.1.284). Catalysed by S-(hydroxymethyl)glutathione dehydrogenase / alcohol dehydrogenase: Tery_2840.
- S-Formylglutathione <=> Formate. S-Formylglutathione + H2O <=> Formate + Glutathione (R00527, EC 3.1.2.12). Catalysed by S-formylglutathione hydrolase: Tery_2838.
- Trimethylamine <=> Trimethylamine N-oxide. Trimethylamine + NADPH + H+ + Oxygen <=> Trimethylamine N-oxide + NADP+ + H2O (R05623, EC 1.14.13.148). Catalysed by trimethylamine monooxygenase: Tery_0516.
- Molybdoenzyme molybdenum cofactor <=> Guanylyl molybdenum cofactor. Molybdoenzyme molybdenum cofactor + GTP <=> Guanylyl molybdenum cofactor + Diphosphate (R11581, EC 2.7.7.77). Catalysed by molybdenum cofactor guanylyltransferase: Tery_1176.
- Sarcosine <=> Betaine. 2 S-Adenosyl-L-methionine + Sarcosine <=> 2 S-Adenosyl-L-homocysteine + Betaine (R10061, EC 2.1.1.157). Catalysed by sarcosine/dimethylglycine N-methyltransferase: Tery_2447, Tery_4388.
- Dopamine <=> 3,4-Dihydroxyphenylacetaldehyde. Dopamine + H2O + Oxygen <=> 3,4-Dihydroxyphenylacetaldehyde + Ammonia + Hydrogen peroxide (R04300, EC 1.4.3.21, 1.4.3.4). Catalysed by monoamine oxidase: Tery_1366; primary-amine oxidase: Tery_1383.
- 3-Methoxytyramine <=> 3-Methoxy-4-hydroxyphenylacetaldehyde. 3-Methoxytyramine + H2O + Oxygen <=> 3-Methoxy-4-hydroxyphenylacetaldehyde + Hydrogen peroxide + Ammonia (R04890, EC 1.4.3.4). Catalysed by monoamine oxidase: Tery_1366.
- 5-Oxoproline <=> L-Glutamate. ATP + 5-Oxoproline + 2 H2O <=> ADP + Orthophosphate + L-Glutamate (R00251, EC 3.5.2.9). Catalysed by 5-oxoprolinase (ATP-hydrolysing): Tery_1019.
- Propanoate <=> Propanoyl-CoA. ATP + Propanoate + CoA <=> AMP + Diphosphate + Propanoyl-CoA (R00925, EC 6.2.1.1). Catalysed by acetyl-CoA synthetase: Tery_2371.
- myo-Inositol 4-phosphate <=> myo-Inositol. myo-Inositol 4-phosphate + H2O <=> myo-Inositol + Orthophosphate (R01186, EC 3.1.3.25). Catalysed by myo-inositol-1(or 4)-monophosphatase: Tery_0756, Tery_4756.
- 4-Aminobutyraldehyde <=> 4-Aminobutanoate. 4-Aminobutyraldehyde + NADP+ + H2O <=> 4-Aminobutanoate + NADPH + H+ (R01986, EC 1.2.1.3). Catalysed by aldehyde dehydrogenase (NAD+): Tery_2599, Tery_2652.
- 4-Aminobutyraldehyde <=> 4-Aminobutanoate. 4-Aminobutyraldehyde + NAD+ + H2O <=> 4-Aminobutanoate + NADH + H+ (R02549, EC 1.2.1.3). Catalysed by aldehyde dehydrogenase (NAD+): Tery_2599, Tery_2652.
- N-Methylputrescine <=> 1-Methylpyrrolinium. N-Methylputrescine + Oxygen + H+ <=> 1-Methylpyrrolinium + Hydrogen peroxide + Ammonia (R04027, EC 1.4.3.21). Catalysed by primary-amine oxidase: Tery_1383.
- N1-(3-Aminopropyl)agmatine <=> Spermidine. N1-(3-Aminopropyl)agmatine + H2O <=> Spermidine + Urea (R10347, EC 3.5.3.24). Catalysed by N1-aminopropylagmatine ureohydrolase: Tery_3780.
- 5-Hydroxy-L-tryptophan <=> 5-Hydroxy-N-formylkynurenine. 5-Hydroxy-L-tryptophan + Oxygen <=> 5-Hydroxy-N-formylkynurenine (R02702, EC 1.13.11.52). Catalysed by indoleamine 2,3-dioxygenase: Tery_4014.
- L-Noradrenaline <=> 3,4-Dihydroxymandelaldehyde. L-Noradrenaline + H2O + Oxygen <=> 3,4-Dihydroxymandelaldehyde + Ammonia + Hydrogen peroxide (R02532, EC 1.4.3.4). Catalysed by monoamine oxidase: Tery_1366.
- 3,4-Dihydroxymandelaldehyde <=> L-Adrenaline. L-Adrenaline + H2O + Oxygen <=> 3,4-Dihydroxymandelaldehyde + Methylamine + Hydrogen peroxide (R02919, EC 1.4.3.4). Catalysed by monoamine oxidase: Tery_1366.
- L-Metanephrine <=> 3-Methoxy-4-hydroxyphenylglycolaldehyde. L-Metanephrine + H2O + Oxygen <=> 3-Methoxy-4-hydroxyphenylglycolaldehyde + Hydrogen peroxide + Methylamine (R04894, EC 1.4.3.4). Catalysed by monoamine oxidase: Tery_1366.
- 3,4-Dihydroxymandelaldehyde <=> 3,4-Dihydroxyphenylethyleneglycol. 3,4-Dihydroxyphenylethyleneglycol + NAD+ <=> 3,4-Dihydroxymandelaldehyde + NADH + H+ (R04880, EC 1.1.1.1). Catalysed by S-(hydroxymethyl)glutathione dehydrogenase / alcohol dehydrogenase: Tery_2840.
- L-Normetanephrine <=> 3-Methoxy-4-hydroxyphenylglycolaldehyde. L-Normetanephrine + H2O + Oxygen <=> 3-Methoxy-4-hydroxyphenylglycolaldehyde + Ammonia + Hydrogen peroxide (R04893, EC 1.4.3.4). Catalysed by monoamine oxidase: Tery_1366.
- Creatinine <=> Creatine. Creatinine + H2O <=> Creatine (R01884, EC 3.5.2.10). Catalysed by creatinine amidohydrolase: Tery_0217, Tery_2901.
- Creatinine <=> N-Methylhydantoin. Creatinine + H2O <=> N-Methylhydantoin + Ammonia (R02922, EC 3.5.4.21). Catalysed by cytosine/creatinine deaminase: Tery_4570.
- L-Glutamate 5-semialdehyde <=> L-Glutamate. L-Glutamate 5-semialdehyde + NAD+ + H2O <=> L-Glutamate + NADH + H+ (R00245, EC 1.2.1.88). Catalysed by RHH-type transcriptional regulator, proline utilization regulon repressor / proline dehydrogenase / delta 1-pyrroline-5-carboxylate dehydrogenase: Tery_3446.
- 3'-Phosphoadenylyl sulfate <=> Adenylyl sulfate. 3'-Phosphoadenylyl sulfate + H2O <=> Adenylyl sulfate + Orthophosphate (R00508, EC 3.1.3.7). Catalysed by 3'(2'), 5'-bisphosphate nucleotidase: Tery_1792.
- sn-Glycerol 3-phosphate <=> Glycerone phosphate. sn-Glycerol 3-phosphate + NAD+ <=> Glycerone phosphate + NADH + H+ (R00842, EC 1.1.1.94). Catalysed by glycerol-3-phosphate dehydrogenase (NAD(P)+): Tery_1811.
- sn-Glycerol 3-phosphate <=> Glycerone phosphate. sn-Glycerol 3-phosphate + NADP+ <=> Glycerone phosphate + NADPH + H+ (R00844, EC 1.1.1.94). Catalysed by glycerol-3-phosphate dehydrogenase (NAD(P)+): Tery_1811.
- sn-Glycerol 3-phosphate <=> Glycerol. ATP + Glycerol <=> ADP + sn-Glycerol 3-phosphate (R00847, EC 2.7.1.30). Catalysed by glycerol kinase: Tery_3810.
